aspartatedegradationII, glutamatedegradationII, TCAcyclevariationIV in an organism or community that the file does not name
Subsystem of PlantCoreMetabolism v2.0.0 (sshameer/DielLeafModeling), a genome-scale metabolic model of an organism or community that the file does not name. It holds 4 reactions.

1. ASPAMINOTRANS-RXN:Aspartate aminotransferase, EC 2.6.1.1
   2-KETOGLUTARATE + L-ASPARTATE ⇌ L-Glutamate + OXALACETIC_ACID  (mitochondrion)

2. ASPAMINOTRANS-RXN:Aspartate aminotransferase, EC 2.6.1.1
   2-KETOGLUTARATE + L-ASPARTATE ⇌ OXALACETIC_ACID + L-Glutamate  (plastid)

3. ASPAMINOTRANS-RXN:Aspartate aminotransferase, EC 2.6.1.1
   2-KETOGLUTARATE + L-ASPARTATE ⇌ L-Glutamate + OXALACETIC_ACID  (peroxisome)

4. ASPAMINOTRANS-RXN:Aspartate aminotransferase, EC 2.6.1.1
   L-ASPARTATE + 2-KETOGLUTARATE ⇌ L-Glutamate + OXALACETIC_ACID  (cytoplasm)